One subsystem of 868129.3 (emmamglass/ProbioticsAndWomensHealth), a genome-scale metabolic model of Prevotella bivia DSM 20514: 12 reactions and 12 genes.
The model file names no subsystems; reactions are grouped by the subsystem or pathway that their identifiers have in BiGG, VMH, KEGG or MetaCyc, so a group may be only a fragment of its pathway.
Identifiers like csci:HDCHBGLK_00892 are KEGG genes, often of other species, which seem to stand in for this genome's matching genes.

1. Carbamoyl-phosphate:L-ornithine carbamoyltransferase, EC 2.1.3.3
   Ornithine + Carbamoylphosphate -> Citrulline + Phosphate + H+  (cytosol)
   Genes: csci:HDCHBGLK_00892

2. Creatinine iminohydrolase, EC 3.5.4.1, 3.5.4.21
   Creatinine + H2O + H+ <-> N-Methylhydantoin + NH3  (cytosol)
   Genes: nma:NMA1129

3. 4-Guanidinobutanamide amidohydrolase, EC 3.5.1.4
   4-Guanidinobutanamide + H2O -> 4-Guanidinobutanoate + NH3  (cytosol)
   Genes: lagg:B0E33_10030 or vei:Veis_0353

4. L-erythro-4-Hydroxyglutamate:2-oxoglutarate aminotransferase, EC 2.6.1.1, 2.6.1.23
   (2S,4R)-2-amino-4-hydroxypentanedioate + 2-Oxoglutarate <-> (2R)-2-hydroxy-4-oxopentanedioate + L-Glutamate  (cytosol)
   Genes: pmz:HMPREF0659_A6793

5. 4-(Glutamylamino)butanoate amidohydrolase, EC 3.5.1.94
   gamma-Glutamyl-GABA + H2O <-> GABA + L-Glutamate  (cytosol)
   Genes: cro:ROD_03571

6. carboxyspermidine carboxy-lyase (spermidine-forming), EC 4.1.1.-, 4.1.1.96
   (2S)-2-amino-5-[(3-aminopropyl)amino]pentanoate + H+ -> Spermidine + CO2  (cytosol)
   Genes: pmz:HMPREF0659_A6683

7. carboxynorspermidine carboxy-lyase (norspermidine-forming), EC 4.1.1.-, 4.1.1.96
   (2S)-2-amino-4-[(3-aminopropyl)amino]butanoate + H+ -> Bis(3-aminopropyl)amine + CO2  (cytosol)
   Genes: pmz:HMPREF0659_A6683

8. ARGDC, EC 4.1.1.19
   L-Arginine + H+ <-> Agmatine + CO2  (cytosol)
   Genes: pfus:ADJ77_05945

9. AGMATINE-DEIMINASE-RXN, EC 3.5.3.12
   H2O + Agmatine -> NH3 + N-Carbamoylputrescine  (cytosol)
   Genes: alq:C7Y71_002125

10. N-Carbamoylputrescine amidohydrolase, EC 3.5.1.53
   N-Carbamoylputrescine + H2O + 2 H+ -> Putrescine + CO2 + NH3  (cytosol)
   Genes: pit:PIN17_A1639

11. Acetyl-Coa:Putrescine N-Acetyltransferase, EC 2.3.1.57
   Acetyl-CoA + Putrescine -> N-Acetylputrescine + CoA + H+  (cytosol)
   Genes: pje:CRM71_13695

12. L-Ornithine Ammonia-Lyase (Cyclizing; L-Proline-Forming), EC 4.3.1.12
   Ornithine -> L-Proline + NH3  (cytosol)
   Genes: lib:E4T55_13080

Subsystem: Arginine and proline metabolism